Vibrio_vulnificus_YJ016_SEED_model (yw595/SEED): Menaquinone and Phylloquinone Biosynthesis
Organism: Vibrio vulnificus YJ016
8 reactions and 9 genes.

- Chorismate <=> Isochorismate in the cytosol. Chorismate hydroxymutase (EC 5.4.4.2), encoded by (peg.1183) or (peg.4627).
- 2-Oxoglutarate + H+ + Isochorismate => CO2 + 2-Succinyl-5-enolpyruvyl-6-hydroxy-3-cyclohexene-1-carboxylate in the cytosol. 2-succinyl-5-enolpyruvyl-6-hydroxy-3-cyclohexene-1-carboxylate (EC 2.2.1.9), encoded by peg.1184.
- 2-Succinyl-5-enolpyruvyl-6-hydroxy-3-cyclohexene-1-carboxylate => Pyruvate + SHCHC in the cytosol. 2-succinyl-6-hydroxy-2,4-cyclohexadiene-1-carboxylate synthase (EC 4.2.99.20), encoded by peg.1185.
- SHCHC => H2O + Succinylbenzoate in the cytosol. O-succinylbenzoate-CoA synthase (EC 4.2.1.-), encoded by peg.1187.
- ATP + CoA + H+ + Succinylbenzoate => PPi + AMP + Succinylbenzoyl-CoA in the cytosol. O-Succinylbenzoate:CoA ligase (AMP-forming) (EC 6.2.1.26), encoded by peg.5557.
- H+ + Succinylbenzoyl-CoA => H2O + 1,4-Dihydroxy-2-naphthoyl-CoA in the cytosol. rxn05024 (EC 4.1.3.36), encoded by peg.5091.
- 1-4-Dihydroxy-2-naphthoate + Phytyl diphosphate => CO2 + PPi + H+ + Demethylphylloquinone in the cytosol. rxn04673 (EC 2.5.1.-), encoded by peg.3083.
- S-Adenosyl-L-methionine + Demethylphylloquinone => S-Adenosyl-homocysteine + H+ + Vitamin K1 in the cytosol. rxn04674 (EC 2.1.1.-), encoded by peg.245.

Genes: peg.1183, peg.4627, peg.245, peg.1187, peg.1184, peg.1185, peg.5091, peg.3083, peg.5557